arsenate detoxification I in an organism or community that the file does not name
Subsystem of AOryzifermentans (Anna-cell/mimeco), a genome-scale metabolic model of an organism or community that the file does not name. It holds 3 reactions and 9 genes.

- H2O + ATP → Phosphate + H+ + ADP in the cytosol. ATP phosphohydrolase (protein-secreting) (EC 7.1.2.2, 3.6.3.14), encoded by (WP_006116703.1 and WP_089178368.1) or WP_089179738.1 or WP_193561094.1.
- H2O [cytosol] + ATP [cytosol] + Phosphate [extracellular space] → 2 Phosphate [cytosol] + H+ [cytosol] + ADP [cytosol]. phosphate-transporting ATPase (EC 7.3.2.1, 3.6.3.27), encoded by WP_006116628.1 or WP_089179738.1.
- H2O [cytosol] + ATP [cytosol] + fe3 [extracellular space] → Phosphate [cytosol] + H+ [cytosol] + fe3 [cytosol] + ADP [cytosol]. ATP phosphohydrolase (ferric-ion-transporting) (EC 3.6.3.30, 7.2.2.e), encoded by WP_063353254.1 or WP_089179039.1 or WP_089179223.1 or WP_089179350.1.

Genes: WP_006116703.1, WP_089178368.1, WP_089179738.1, WP_193561094.1, WP_006116628.1, WP_063353254.1, WP_089179039.1, WP_089179223.1, WP_089179350.1